Cardiolipin Biosynthesis CL(15:0/15:1(11Z)/20:0/20:0) (PW011597)

Organism: Saccharomyces cerevisiae S288C
Source: YMDB

Proteins:
Probable 1-acyl-sn-glycerol-3-phosphate acyltransferase (SLC1, YDL052C, P33333); Glycerol-3-phosphate O-acyltransferase 1 (GPT1, YBL011W, P32784); Glycerol-3-phosphate O-acyltransferase 2 (GPT2, YKR067W, P36148); Lysophospholipid acyltransferase (ALE1, YOR175C, Q08548); CDP-diacylglycerol--glycerol-3-phosphate 3-phosphatidyltransferase (PGS1, YCL004W, P25578); Phosphatidate cytidylyltransferase (CDS1, YBR029C, P38221); Cardiolipin synthase (CRD1, YDL142C, Q07560); Lipase 5 (TGL5, YOR081C, Q12043); Lipase 4 (TGL4, YKR089C, P36165); Phosphatidylglycerophosphatase GEP4, mitochondrial (GEP4, YHR100C, P38812); Taz1p (N1NWI7); Cld1p (N1P9W4); Mitochondrial distribution and morphology protein 35 (MDM35, YKL053C-A, O60200); Mitochondrial distribution and morphology protein 10 (MDM10, YAL010C, P18409); Maintenance of mitochondrial morphology protein 1 (MMM1, YLL006W, P41800); Mitochondrial distribution and morphology protein 34 (MDM34, YGL219C, P53083); Phosphatidate cytidylyltransferase, mitochondrial (TAM41, YGR046W, P53230); Protein UPS1, mitochondrial (UPS1, YLR193C, Q05776); Lysophosphatidic acid:oleoyl-CoA acyltransferase 1 (LOA1, YPR139C, Q06508); Mitochondrial distribution and morphology protein 12 (MDM12, YOL009C, Q92328)

Metabolites:
Coenzyme A; Glycerol 3-phosphate; Pyrophosphate; LPA(16:0/0:0); Cytidine triphosphate; Palmityl-CoA; Dihydroxyacetone phosphate; Cytidine monophosphate; NADPH; NADP; hexadec-2-enoyl-CoA; palmitoyl-CoA; hydron; water; phosphate; PA(16:0/16:1(9Z)); CL(15:0/15:1(11Z)/20:0/20:0); 1-MLCL(0:0/16:0/16:0/16:0); 2-MLCL(16:0/16:0/16:0/0:0); CDP-DG(15:0/15:1(11Z)); CDP-DG(20:0/20:0); PA(15:0/15:1(11Z)); PGP(15:0/15:1(11Z)); PG(15:0/15:1(11Z)); Glycerone phosphate

Reactions of these enzymes among the pathway's metabolites:
1. PA(15:0/15:1(11Z)) + Hydrogen Ion + Cytidine triphosphate => Pyrophosphate + CDP-DG(15:0/15:1(11Z)); enzyme: Phosphatidate cytidylyltransferase (CDS1), Phosphatidate cytidylyltransferase, mitochondrial (TAM41)
2. CDP-DG(15:0/15:1(11Z)) + Glycerol 3-phosphate => PGP(15:0/15:1(11Z)) + Hydrogen Ion + Cytidine monophosphate; enzyme: CDP-diacylglycerol--glycerol-3-phosphate 3-phosphatidyltransferase (PGS1)
3. PGP(15:0/15:1(11Z)) + Water => Phosphate + PG(15:0/15:1(11Z)); enzyme: Phosphatidylglycerophosphatase GEP4, mitochondrial (GEP4)
4. PG(15:0/15:1(11Z)) + CDP-DG(20:0/20:0) => Cytidine monophosphate + Hydrogen Ion + CL(15:0/15:1(11Z)/20:0/20:0); enzyme: Cardiolipin synthase (CRD1)
5. CL(15:0/15:1(11Z)/20:0/20:0) => 1-MLCL(0:0/16:0/16:0/16:0); enzyme: Cld1p (N1P9W4)
6. 2-MLCL(16:0/16:0/16:0/0:0) => CL(15:0/15:1(11Z)/20:0/20:0); enzyme: Taz1p (N1NWI7)